A KEGG organism pathway
Organism: Francisella tularensis subsp. holarctica LVS (Prokaryotes > Bacteria > other Gammaproteobacteria > Francisella)
Projected from a reference pathway through KEGG orthologs, so not all of it need apply to this organism.

Reaction sequence 1:
Step 1: Malonyl-[acyl-carrier protein] => Malonyl-[acp] methyl ester. S-Adenosyl-L-methionine + Malonyl-[acyl-carrier protein] <=> S-Adenosyl-L-homocysteine + Malonyl-[acp] methyl ester (R09543, EC 2.1.1.197). Catalysed by malonyl-CoA O-methyltransferase: FTL_1274.
Step 2: Malonyl-[acp] methyl ester => 3-Ketoglutaryl-[acp] methyl ester. Malonyl-[acp] methyl ester + Malonyl-[acyl-carrier protein] <=> 3-Ketoglutaryl-[acp] methyl ester + CO2 + Acyl-carrier protein (R10115, EC 2.3.1.179). Catalysed by 3-oxoacyl-[acyl-carrier-protein] synthase II: FTL_1137.
Step 3: 3-Ketoglutaryl-[acp] methyl ester => 3-Hydroxyglutaryl-[acp] methyl ester. 3-Ketoglutaryl-[acp] methyl ester + NADPH + H+ <=> 3-Hydroxyglutaryl-[acp] methyl ester + NADP+ (R10116, EC 1.1.1.100). Catalysed by 3-oxoacyl-[acyl-carrier protein] reductase: FTL_1139, FTL_1245.
Step 4: 3-Hydroxyglutaryl-[acp] methyl ester => Enoylglutaryl-[acp] methyl ester. 3-Hydroxyglutaryl-[acp] methyl ester <=> Enoylglutaryl-[acp] methyl ester + H2O (R10117, EC 4.2.1.59). Catalysed by 3-hydroxyacyl-[acyl-carrier-protein] dehydratase: FTL_0538.
Step 5: Enoylglutaryl-[acp] methyl ester => Glutaryl-[acp] methyl ester. Enoylglutaryl-[acp] methyl ester + NADPH + H+ <=> Glutaryl-[acp] methyl ester + NADP+ (R10118, EC 1.3.1.10). Catalysed by enoyl-[acyl-carrier protein] reductase I: FTL_1442.
Step 6: Glutaryl-[acp] methyl ester => 3-Ketopimeloyl-[acp] methyl ester. Glutaryl-[acp] methyl ester + Malonyl-[acyl-carrier protein] <=> 3-Ketopimeloyl-[acp] methyl ester + CO2 + Acyl-carrier protein (R10119, EC 2.3.1.179). Catalysed by 3-oxoacyl-[acyl-carrier-protein] synthase II: FTL_1137.
Step 7: 3-Ketopimeloyl-[acp] methyl ester => 3-Hydroxypimeloyl-[acp] methyl ester. 3-Ketopimeloyl-[acp] methyl ester + NADPH + H+ <=> 3-Hydroxypimeloyl-[acp] methyl ester + NADP+ (R10120, EC 1.1.1.100). Catalysed by 3-oxoacyl-[acyl-carrier protein] reductase: FTL_1139, FTL_1245.
Step 8: 3-Hydroxypimeloyl-[acp] methyl ester => Enoylpimeloyl-[acp] methyl ester. 3-Hydroxypimeloyl-[acp] methyl ester <=> Enoylpimeloyl-[acp] methyl ester + H2O (R10121, EC 4.2.1.59). Catalysed by 3-hydroxyacyl-[acyl-carrier-protein] dehydratase: FTL_0538.
Step 9: Enoylpimeloyl-[acp] methyl ester => Pimeloyl-[acyl-carrier protein] methyl ester. Enoylpimeloyl-[acp] methyl ester + NADPH + H+ <=> Pimeloyl-[acyl-carrier protein] methyl ester + NADP+ (R10122, EC 1.3.1.10). Catalysed by enoyl-[acyl-carrier protein] reductase I: FTL_1442.
Step 10: Pimeloyl-[acyl-carrier protein] methyl ester => Pimeloyl-[acyl-carrier protein]. Pimeloyl-[acyl-carrier protein] methyl ester + H2O <=> Pimeloyl-[acyl-carrier protein] + Methanol (R09725, EC 3.1.1.85). Catalysed by pimeloyl-[acyl-carrier protein] methyl ester esterase: FTL_1266.

Reaction sequence 2:
Step 1: UMP <=> UDP. ATP + UMP <=> ADP + UDP (R00158, EC 2.7.4.22). Catalysed by uridylate kinase: FTL_0226.
Step 2: UDP <=> UTP. ATP + UDP <=> ADP + UTP (R00156, EC 2.7.4.6). Catalysed by nucleoside-diphosphate kinase: FTL_1310.
Step 3: UTP => CTP. ATP + UTP + Ammonia <=> ADP + Orthophosphate + CTP (R00571, EC 6.3.4.2). Catalysed by CTP synthase: FTL_1311. Alternatively: ATP + UTP + L-Glutamine + H2O <=> ADP + Orthophosphate + CTP + L-Glutamate (R00573, EC 6.3.4.2). Catalysed by CTP synthase: FTL_1311.
Step 4: CTP <=> CDP. ATP + CDP <=> ADP + CTP (R00570, EC 2.7.4.6). Catalysed by nucleoside-diphosphate kinase: FTL_1310.

Reaction sequence 3:
Step 1: Pantothenate => D-4'-Phosphopantothenate. ATP + Pantothenate <=> ADP + D-4'-Phosphopantothenate (R03018, EC 2.7.1.33). Catalysed by type III pantothenate kinase: FTL_0671, FTL_1665.
Step 2: D-4'-Phosphopantothenate => (R)-4'-Phosphopantothenoyl-L-cysteine. CTP + D-4'-Phosphopantothenate + L-Cysteine <=> CMP + Diphosphate + (R)-4'-Phosphopantothenoyl-L-cysteine (R04231, EC 6.3.2.5). Catalysed by phosphopantothenoylcysteine decarboxylase / phosphopantothenate---cysteine ligase: FTL_0808.
Step 3: (R)-4'-Phosphopantothenoyl-L-cysteine => Pantetheine 4'-phosphate. (R)-4'-Phosphopantothenoyl-L-cysteine <=> Pantetheine 4'-phosphate + CO2 (R03269, EC 4.1.1.36). Catalysed by phosphopantothenoylcysteine decarboxylase / phosphopantothenate---cysteine ligase: FTL_0808.
Step 4: Pantetheine 4'-phosphate => Dephospho-CoA. ATP + Pantetheine 4'-phosphate <=> Diphosphate + Dephospho-CoA (R03035, EC 2.7.7.3). Catalysed by pantetheine-phosphate adenylyltransferase: FTL_1330.
Step 5: Dephospho-CoA => CoA. ATP + Dephospho-CoA <=> ADP + CoA (R00130, EC 2.7.1.24). Catalysed by dephospho-CoA kinase: FTL_0307.

Reaction sequence 4:
Step 1: Pimeloyl-[acyl-carrier protein] => 8-Amino-7-oxononanoate. Pimeloyl-[acyl-carrier protein] + L-Alanine <=> 8-Amino-7-oxononanoate + Acyl-carrier protein + CO2 (R10124, EC 2.3.1.47). Catalysed by 8-amino-7-oxononanoate synthase: FTL_1273.
Step 2: New starting compound: Pimeloyl-CoA => 8-Amino-7-oxononanoate. Pimeloyl-CoA + L-Alanine <=> 8-Amino-7-oxononanoate + CoA + CO2 (R03210, EC 2.3.1.47). Catalysed by 8-amino-7-oxononanoate synthase: FTL_1273.
Step 3: 8-Amino-7-oxononanoate => 7,8-Diaminononanoate. S-Adenosyl-L-methionine + 8-Amino-7-oxononanoate <=> S-Adenosyl-4-methylthio-2-oxobutanoate + 7,8-Diaminononanoate (R03231, EC 2.6.1.62). Catalysed by adenosylmethionine---8-amino-7-oxononanoate aminotransferase: FTL_1271.
Step 4: 7,8-Diaminononanoate => Dethiobiotin. ATP + 7,8-Diaminononanoate + CO2 <=> ADP + Orthophosphate + Dethiobiotin (R03182, EC 6.3.3.3). Catalysed by dethiobiotin synthetase: FTL_1275.
Step 5: Dethiobiotin => Biotin. Dethiobiotin + Sulfur donor + 2 S-Adenosyl-L-methionine + 2 e- + 2 H+ <=> Biotin + 2 L-Methionine + 2 5'-Deoxyadenosine (R01078, EC 2.8.1.6). Catalysed by biotin synthase: FTL_1272.

Reaction sequence 5:
Step 1: IMP => N6-(1,2-Dicarboxyethyl)-AMP. GTP + IMP + L-Aspartate <=> GDP + Orthophosphate + N6-(1,2-Dicarboxyethyl)-AMP (R01135, EC 6.3.4.4). Catalysed by adenylosuccinate synthase: FTL_1930.
Step 2: N6-(1,2-Dicarboxyethyl)-AMP => AMP. N6-(1,2-Dicarboxyethyl)-AMP <=> Fumarate + AMP (R01083, EC 4.3.2.2). Catalysed by adenylosuccinate lyase: FTL_1850.
Step 3: AMP => ADP. ATP + AMP <=> 2 ADP (R00127, EC 2.7.4.3). Catalysed by adenylate kinase: FTL_0795.
Step 4: ADP => ATP. ATP + NDP <=> ADP + Nucleoside triphosphate (R00331, EC 2.7.4.6). Catalysed by nucleoside-diphosphate kinase: FTL_1310.

Reaction sequence 6:
Step 1: Octanoyl-[acp] => [Lipoyl-carrier protein E2]-N6-octanoyl-L-lysine. Octanoyl-[acp] + Lipoyl-carrier protein E2 <=> [Lipoyl-carrier protein E2]-N6-octanoyl-L-lysine + Acyl-carrier protein (R12427, EC 2.3.1.181). Catalysed by lipoyl(octanoyl) transferase: FTL_1058.
Step 2: [Lipoyl-carrier protein E2]-N6-octanoyl-L-lysine => Enzyme N6-(dihydrolipoyl)lysine. [Lipoyl-carrier protein E2]-N6-octanoyl-L-lysine + [Fe-S] cluster scaffold protein carrying a [4Fe-4S]2+ cluster + 2 S-Adenosyl-L-methionine + 2 Reduced [2Fe-2S] ferredoxin + 8 H+ <=> Enzyme N6-(dihydrolipoyl)lysine + [Fe-S] cluster scaffold protein + 2 Hydrogen sulfide + 4 Fe2+ + 2 L-Methionine + 2 5'-Deoxyadenosine + 2 Oxidized [2Fe-2S] ferredoxin (R12423, EC 2.8.1.8). Catalysed by lipoyl synthase: FTL_0927.
Step 3: From the substrate of step 1: Octanoyl-[acp] => [Glycine cleavage system H]-N6-octanoyl-L-lysine. Octanoyl-[acp] + Glycine cleavage system H <=> [Glycine cleavage system H]-N6-octanoyl-L-lysine + Acyl-carrier protein (R12428, EC 2.3.1.181). Catalysed by lipoyl(octanoyl) transferase: FTL_1058.
Step 4: [Glycine cleavage system H]-N6-octanoyl-L-lysine => Dihydrolipoylprotein. [Glycine cleavage system H]-N6-octanoyl-L-lysine + [Fe-S] cluster scaffold protein carrying a [4Fe-4S]2+ cluster + 2 S-Adenosyl-L-methionine + 2 Reduced [2Fe-2S] ferredoxin + 8 H+ <=> Dihydrolipoylprotein + [Fe-S] cluster scaffold protein + 2 Hydrogen sulfide + 4 Fe2+ + 2 L-Methionine + 2 5'-Deoxyadenosine + 2 Oxidized [2Fe-2S] ferredoxin (R12424, EC 2.8.1.8). Catalysed by lipoyl synthase: FTL_0927.

Reaction sequence 7:
Step 1: L-Glutamate => gamma-L-Glutamyl-L-cysteine. ATP + L-Glutamate + L-Cysteine <=> ADP + Orthophosphate + gamma-L-Glutamyl-L-cysteine (R00894, EC 6.3.2.2). Catalysed by glutamate---cysteine ligase: FTL_1304.
Step 2: gamma-L-Glutamyl-L-cysteine => Glutathione. ATP + gamma-L-Glutamyl-L-cysteine + Glycine <=> ADP + Orthophosphate + Glutathione (R00497, EC 6.3.2.3). Catalysed by glutathione synthase: FTL_1284.

Reaction sequence 8 (genes listed for only part of it):
Step 1: L-Glutamate => L-Glutamyl-tRNA(Glu). tRNA(Glu) + L-Glutamate + ATP <=> L-Glutamyl-tRNA(Glu) + Diphosphate + AMP (R05578, EC 6.1.1.17). Catalysed by glutamyl-tRNA synthetase: FTL_0218.
Step 2: L-Glutamyl-tRNA(Glu) => (S)-4-Amino-5-oxopentanoate. L-Glutamyl-tRNA(Glu) + NADPH + H+ <=> (S)-4-Amino-5-oxopentanoate + tRNA(Glu) + NADP+ (R04109, EC 1.2.1.70). Catalysed by glutamyl-tRNA reductase: FTL_1722.
Step 3: (S)-4-Amino-5-oxopentanoate => 5-Aminolevulinate. 5-Aminolevulinate <=> (S)-4-Amino-5-oxopentanoate (R02272, EC 5.4.3.8). Catalysed by glutamate-1-semialdehyde 2,1-aminomutase: FTL_1283.
Step 4: 5-Aminolevulinate => Porphobilinogen. 2 5-Aminolevulinate <=> Porphobilinogen + 2 H2O (R00036, EC 4.2.1.24). Catalysed by porphobilinogen synthase: FTL_1602.
Step 5: Porphobilinogen => Hydroxymethylbilane. 4 Porphobilinogen + H2O <=> Hydroxymethylbilane + 4 Ammonia (R00084, EC 2.5.1.61). Catalysed by hydroxymethylbilane synthase: FTL_0140.
Step 6: Hydroxymethylbilane => Uroporphyrinogen III. Hydroxymethylbilane <=> Uroporphyrinogen III + H2O (R03165, EC 4.2.1.75). Catalysed by uroporphyrinogen-III synthase: FTL_0654.
Step 7: Uroporphyrinogen III => Coproporphyrinogen III. Uroporphyrinogen III <=> Coproporphyrinogen III + 4 CO2 (R03197, EC 4.1.1.37). Catalysed by uroporphyrinogen decarboxylase: FTL_1812.
Step 8: Coproporphyrinogen III => Protoporphyrinogen IX. Coproporphyrinogen III + Oxygen <=> Protoporphyrinogen IX + 2 CO2 + 2 H2O (R03220, EC 1.3.3.3). Catalysed by coproporphyrinogen III oxidase: FTL_1022.
Step 9: Protoporphyrinogen IX => Protoporphyrin. Reaction R03222 or R09489 or R12605. No gene is listed for this step.
Step 10: Protoporphyrin => Heme. Protoporphyrin + Fe2+ <=> Heme + 2 H+ (R00310, EC 4.98.1.1). Catalysed by protoporphyrin/coproporphyrin ferrochelatase: FTL_0821.

Reaction sequence 9 (genes listed for only part of it):
Step 1: GTP => 2,5-Diamino-6-(5-phospho-D-ribosylamino)pyrimidin-4(3H)-one. GTP + 4 H2O <=> Formate + 2,5-Diamino-6-(5-phospho-D-ribosylamino)pyrimidin-4(3H)-one + 2 Orthophosphate (R00425, EC 3.5.4.25). Catalysed by 3,4-dihydroxy 2-butanone 4-phosphate synthase / GTP cyclohydrolase II: FTL_0076.
Step 2: 2,5-Diamino-6-(5-phospho-D-ribosylamino)pyrimidin-4(3H)-one => 5-Amino-6-(5'-phosphoribosylamino)uracil. 2,5-Diamino-6-(5-phospho-D-ribosylamino)pyrimidin-4(3H)-one + H2O <=> 5-Amino-6-(5'-phosphoribosylamino)uracil + Ammonia (R03459, EC 3.5.4.26). Catalysed by diaminohydroxyphosphoribosylaminopyrimidine deaminase / 5-amino-6-(5-phosphoribosylamino)uracil reductase: FTL_0078.
Step 3: 5-Amino-6-(5'-phosphoribosylamino)uracil => 5-Amino-6-(5'-phospho-D-ribitylamino)uracil. 5-Amino-6-(5'-phospho-D-ribitylamino)uracil + NADP+ <=> 5-Amino-6-(5'-phosphoribosylamino)uracil + NADPH + H+ (R03458, EC 1.1.1.193). Catalysed by diaminohydroxyphosphoribosylaminopyrimidine deaminase / 5-amino-6-(5-phosphoribosylamino)uracil reductase: FTL_0078.
Step 4: 5-Amino-6-(5'-phospho-D-ribitylamino)uracil => 5-Amino-6-(1-D-ribitylamino)uracil. Reaction R07280. No gene is listed for this step.
Step 5: New starting compound: D-Ribulose 5-phosphate => L-3,4-Dihydroxybutan-2-one 4-phosphate. D-Ribulose 5-phosphate <=> L-3,4-Dihydroxybutan-2-one 4-phosphate + Formate (R07281, EC 4.1.99.12). Catalysed by 3,4-dihydroxy 2-butanone 4-phosphate synthase / GTP cyclohydrolase II: FTL_0076.
Step 6: 5-Amino-6-(1-D-ribitylamino)uracil + L-3,4-Dihydroxybutan-2-one 4-phosphate => 6,7-Dimethyl-8-(D-ribityl)lumazine. 5-Amino-6-(1-D-ribitylamino)uracil + L-3,4-Dihydroxybutan-2-one 4-phosphate <=> 6,7-Dimethyl-8-(D-ribityl)lumazine + 2 H2O + Orthophosphate (R04457, EC 2.5.1.78). Catalysed by 6,7-dimethyl-8-ribityllumazine synthase: FTL_0075.
Step 7: 6,7-Dimethyl-8-(D-ribityl)lumazine => Riboflavin. 2 6,7-Dimethyl-8-(D-ribityl)lumazine <=> Riboflavin + 5-Amino-6-(1-D-ribitylamino)uracil (R00066, EC 2.5.1.9). Catalysed by riboflavin synthase: FTL_0077.
Step 8: Riboflavin => FMN. ATP + Riboflavin <=> ADP + FMN (R00549, EC 2.7.1.26). Catalysed by riboflavin kinase / FMN adenylyltransferase: FTL_0437.
Step 9: FMN => FAD. ATP + FMN <=> Diphosphate + FAD (R00161, EC 2.7.7.2). Catalysed by riboflavin kinase / FMN adenylyltransferase: FTL_0437.

Reaction sequence 10 (genes listed for only part of it):
Step 1: Chorismate <=> 4-Hydroxybenzoate. 4-Hydroxybenzoate + Pyruvate <=> Chorismate (R01302, EC 4.1.3.40). Catalysed by chorismate lyase: FTL_0356.
Step 2: 4-Hydroxybenzoate + all-trans-Polyprenyl diphosphate => 4-Hydroxy-3-polyprenylbenzoate. all-trans-Polyprenyl diphosphate + 4-Hydroxybenzoate <=> 4-Hydroxy-3-polyprenylbenzoate + Diphosphate (R05000, EC 2.5.1.39). Catalysed by 4-hydroxybenzoate polyprenyltransferase: FTL_0355.
Step 3: 4-Hydroxy-3-polyprenylbenzoate => 2-Polyprenylphenol. Reaction R04985. No gene is listed for this step.
Step 4: 2-Polyprenylphenol => 2-Polyprenyl-6-hydroxyphenol. 2-Polyprenylphenol + NADPH + H+ + Oxygen <=> 2-Polyprenyl-6-hydroxyphenol + NADP+ + H2O (R08768, EC 1.14.13.240). Catalysed by 2-polyprenylphenol 6-hydroxylase: FTL_0727.
Step 5: 2-Polyprenyl-6-hydroxyphenol => 2-Polyprenyl-6-methoxyphenol. 2-Polyprenyl-6-hydroxyphenol + S-Adenosyl-L-methionine <=> 2-Polyprenyl-6-methoxyphenol + S-Adenosyl-L-homocysteine (R08769, EC 2.1.1.222). Catalysed by 2-polyprenyl-6-hydroxyphenyl methylase / 3-demethylubiquinone-9 3-methyltransferase: FTL_1638.
Step 6: 2-Polyprenyl-6-methoxyphenol => 2-Methoxy-6-all-trans-polyprenyl-1,4-benzoquinol. 2-Polyprenyl-6-methoxyphenol + Oxygen <=> 2-Methoxy-6-all-trans-polyprenyl-1,4-benzoquinol + H2O (R12658, EC 1.14.13.-). Catalysed by 2-octaprenyl-6-methoxyphenol hydroxylase: FTL_0726.
Step 7: 2-Methoxy-6-all-trans-polyprenyl-1,4-benzoquinol => 5-Methoxy-2-methyl-3-(all-trans-polyprenyl)benzene-1,4-diol. S-Adenosyl-L-methionine + 2-Methoxy-6-all-trans-polyprenyl-1,4-benzoquinol <=> S-Adenosyl-L-homocysteine + 5-Methoxy-2-methyl-3-(all-trans-polyprenyl)benzene-1,4-diol (R09737, EC 2.1.1.201). Catalysed by demethylmenaquinone methyltransferase / 2-methoxy-6-polyprenyl-1,4-benzoquinol methylase: FTL_0405.
Step 8: 5-Methoxy-2-methyl-3-(all-trans-polyprenyl)benzene-1,4-diol => 3-Demethylubiquinol. 5-Methoxy-2-methyl-3-(all-trans-polyprenyl)benzene-1,4-diol + Reduced acceptor + Oxygen <=> 3-Demethylubiquinol + Acceptor + H2O (R12067, EC 1.14.99.60). Catalysed by 3-demethoxyubiquinol 3-hydroxylase: FTL_0989.
Step 9: 3-Demethylubiquinol => Ubiquinol. S-Adenosyl-L-methionine + 3-Demethylubiquinol <=> S-Adenosyl-L-homocysteine + Ubiquinol (R12657, EC 2.1.1.64). Catalysed by 2-polyprenyl-6-hydroxyphenyl methylase / 3-demethylubiquinone-9 3-methyltransferase: FTL_1638.

Reaction sequence 11 (genes listed for only part of it):
Step 1: GTP => 2,5-Diamino-6-(5-phospho-D-ribosylamino)pyrimidin-4(3H)-one. Reaction R00425 (FTL_0076), as in step 1 of reaction sequence 9.
Step 2: 2,5-Diamino-6-(5-phospho-D-ribosylamino)pyrimidin-4(3H)-one => Dihydroneopterin phosphate. Reaction R11072. No gene is listed for this step.
Step 3: Dihydroneopterin phosphate => 7,8-Dihydroneopterin. Reaction R04621. No gene is listed for this step.
Step 4: 7,8-Dihydroneopterin => 6-(Hydroxymethyl)-7,8-dihydropterin. 7,8-Dihydroneopterin <=> Glycolaldehyde + 6-(Hydroxymethyl)-7,8-dihydropterin (R03504, EC 4.1.2.25). Catalysed by 7,8-dihydroneopterin aldolase/epimerase/oxygenase: FTL_1264.
Step 5: 6-(Hydroxymethyl)-7,8-dihydropterin => 6-Hydroxymethyl-7,8-dihydropterin diphosphate. ATP + 6-(Hydroxymethyl)-7,8-dihydropterin <=> AMP + 6-Hydroxymethyl-7,8-dihydropterin diphosphate (R03503, EC 2.7.6.3). Catalysed by 2-amino-4-hydroxy-6-hydroxymethyldihydropteridine diphosphokinase / dihydropteroate synthase: FTL_1265.
Step 6: From the product of step 4: 6-(Hydroxymethyl)-7,8-dihydropterin => Dihydropteroate. 6-(Hydroxymethyl)-7,8-dihydropterin + 4-Aminobenzoate <=> Dihydropteroate + H2O (R03066, EC 2.5.1.15). Catalysed by 2-amino-4-hydroxy-6-hydroxymethyldihydropteridine diphosphokinase / dihydropteroate synthase: FTL_1265.
Step 7: From the product of step 5: 6-Hydroxymethyl-7,8-dihydropterin diphosphate => Dihydropteroate. 6-Hydroxymethyl-7,8-dihydropterin diphosphate + 4-Aminobenzoate <=> Diphosphate + Dihydropteroate (R03067, EC 2.5.1.15). Catalysed by 2-amino-4-hydroxy-6-hydroxymethyldihydropteridine diphosphokinase / dihydropteroate synthase: FTL_1265.
Step 8: Dihydropteroate => Dihydrofolate. ATP + Dihydropteroate + L-Glutamate <=> ADP + Orthophosphate + Dihydrofolate (R02237, EC 6.3.2.12, 6.3.2.17). Catalysed by dihydrofolate synthase / folylpolyglutamate synthase: FTL_1308.
Step 9: Dihydrofolate <=> Tetrahydrofolate. Tetrahydrofolate + NAD+ <=> Dihydrofolate + NADH + H+ (R00936, EC 1.5.1.3). Catalysed by dihydrofolate reductase: FTL_0223. Alternatively: Tetrahydrofolate + NADP+ <=> Dihydrofolate + NADPH + H+ (R00939, EC 1.5.1.3). Catalysed by dihydrofolate reductase: FTL_0223.

Reaction sequence 12:
Step 1: L-Glutamine => Carbamoyl phosphate. 2 ATP + L-Glutamine + HCO3- + H2O <=> 2 ADP + Orthophosphate + L-Glutamate + Carbamoyl phosphate (R00575, EC 6.3.5.5). Catalysed by carbamoyl-phosphate synthase large subunit: FTL_0029; carbamoyl-phosphate synthase small subunit: FTL_0030.
Step 2: Carbamoyl phosphate => N-Carbamoyl-L-aspartate. Carbamoyl phosphate + L-Aspartate <=> Orthophosphate + N-Carbamoyl-L-aspartate (R01397, EC 2.1.3.2). Catalysed by aspartate carbamoyltransferase catalytic subunit: FTL_0028.
Step 3: N-Carbamoyl-L-aspartate => (S)-Dihydroorotate. (S)-Dihydroorotate + H2O <=> N-Carbamoyl-L-aspartate (R01993, EC 3.5.2.3). Catalysed by dihydroorotase: FTL_0033.
Step 4: (S)-Dihydroorotate => Orotate. (S)-Dihydroorotate + Quinone <=> Orotate + Hydroquinone (R01868, EC 1.3.5.2). Catalysed by dihydroorotate dehydrogenase: FTL_0046.
Step 5: Orotate + 5-Phospho-alpha-D-ribose 1-diphosphate => Orotidine 5'-phosphate. Orotidine 5'-phosphate + Diphosphate <=> Orotate + 5-Phospho-alpha-D-ribose 1-diphosphate (R01870, EC 2.4.2.10). Catalysed by orotate phosphoribosyltransferase: FTL_0507.
Step 6: Orotidine 5'-phosphate => UMP. Orotidine 5'-phosphate <=> UMP + CO2 (R00965, EC 4.1.1.23). Catalysed by orotidine-5'-phosphate decarboxylase: FTL_0045.

Reaction sequence 13 (genes listed for only part of it):
Step 1: L-Aspartate => Iminoaspartate. L-Aspartate + Oxygen <=> Iminoaspartate + Hydrogen peroxide (R00481, EC 1.4.3.16). Catalysed by L-aspartate oxidase: FTL_1388.
Step 2: Iminoaspartate => Quinolinate. Quinolinate + 2 H2O + Orthophosphate <=> Iminoaspartate + Glycerone phosphate (R04292, EC 2.5.1.72). Catalysed by quinolinate synthase: FTL_1390.
Step 3: Quinolinate => Nicotinate D-ribonucleotide. Nicotinate D-ribonucleotide + Diphosphate + CO2 <=> Quinolinate + 5-Phospho-alpha-D-ribose 1-diphosphate (R03348, EC 2.4.2.19). Catalysed by nicotinate-nucleotide pyrophosphorylase (carboxylating): FTL_1389.
Step 4: Nicotinate D-ribonucleotide => Deamino-NAD+. Reaction R03005. No gene is listed for this step.
Step 5: Deamino-NAD+ => NAD+. ATP + Deamino-NAD+ + Ammonia <=> AMP + Diphosphate + NAD+ (R00189, EC 6.3.1.5). Catalysed by NAD+ synthase: FTL_0685.

Reaction sequence 14 (genes listed for only part of it):
Step 1: L-Valine <=> 3-Methyl-2-oxobutanoic acid. L-Valine + 2-Oxoglutarate <=> 3-Methyl-2-oxobutanoic acid + L-Glutamate (R01214, EC 2.6.1.42). Catalysed by branched-chain amino acid aminotransferase: FTL_0131.
Step 2: 3-Methyl-2-oxobutanoic acid => 2-Dehydropantoate. 5,10-Methylenetetrahydrofolate + 3-Methyl-2-oxobutanoic acid + H2O <=> Tetrahydrofolate + 2-Dehydropantoate (R01226, EC 2.1.2.11). Catalysed by 3-methyl-2-oxobutanoate hydroxymethyltransferase: FTL_0674.
Step 3: 2-Dehydropantoate => (R)-Pantoate. Reaction R02472. No gene is listed for this step.
Step 4: New starting compound: L-Aspartate => beta-Alanine. L-Aspartate <=> beta-Alanine + CO2 (R00489, EC 4.1.1.11). Catalysed by aspartate 1-decarboxylase: FTL_0672.
Step 5: (R)-Pantoate + beta-Alanine => Pantothenate. ATP + (R)-Pantoate + beta-Alanine <=> AMP + Diphosphate + Pantothenate (R02473, EC 6.3.2.1). Catalysed by pantoate--beta-alanine ligase: FTL_0673.

Reaction sequence 15 (genes listed for only part of it):
Step 1: Tetrahydrofolate => 5,10-Methylenetetrahydrofolate. 5,10-Methylenetetrahydrofolate + Glycine + H2O <=> Tetrahydrofolate + L-Serine (R00945, EC 2.1.2.1). Catalysed by glycine hydroxymethyltransferase: FTL_0703.
Step 2: 5,10-Methylenetetrahydrofolate <=> 5,10-Methenyltetrahydrofolate. 5,10-Methylenetetrahydrofolate + NADP+ <=> 5,10-Methenyltetrahydrofolate + NADPH (R01220, EC 1.5.1.5). Catalysed by methylenetetrahydrofolate dehydrogenase (NADP+) / methenyltetrahydrofolate cyclohydrolase: FTL_0394.
Step 3: 5,10-Methenyltetrahydrofolate <=> 10-Formyltetrahydrofolate. 5,10-Methenyltetrahydrofolate + H2O <=> 10-Formyltetrahydrofolate + H+ (R01655, EC 3.5.4.9). Catalysed by methylenetetrahydrofolate dehydrogenase (NADP+) / methenyltetrahydrofolate cyclohydrolase: FTL_0394.
Step 4: 10-Formyltetrahydrofolate => Tetrahydrofolate. Reaction R00943. No gene is listed for this step.

Further reactions:
Demethylmenaquinol => Menaquinol. Demethylmenaquinol + S-Adenosyl-L-methionine <=> Menaquinol + S-Adenosyl-L-homocysteine (R09736, EC 2.1.1.163). Catalysed by demethylmenaquinone methyltransferase / 2-methoxy-6-polyprenyl-1,4-benzoquinol methylase: FTL_0405.
Coproporphyrin III => Fe-coproporphyrin III. Fe-coproporphyrin III + 2 H+ <=> Coproporphyrin III + Fe2+ (R11329, EC 4.99.1.9). Catalysed by protoporphyrin/coproporphyrin ferrochelatase: FTL_0821.
D-Fructose 6-phosphate => D-Mannose 6-phosphate. D-Mannose 6-phosphate <=> D-Fructose 6-phosphate (R00772, EC 5.3.1.8). Catalysed by mannose-6-phosphate isomerase: FTL_0383.
D-Glucose 1-phosphate => UDP-glucose. UTP + D-Glucose 1-phosphate <=> Diphosphate + UDP-glucose (R00289, EC 2.7.7.9). Catalysed by UTP--glucose-1-phosphate uridylyltransferase: FTL_1357.
2-Oxo-3-hydroxy-4-phosphobutanoate <=> O-Phospho-4-hydroxy-L-threonine. O-Phospho-4-hydroxy-L-threonine + 2-Oxoglutarate <=> 2-Oxo-3-hydroxy-4-phosphobutanoate + L-Glutamate (R05085, EC 2.6.1.52). Catalysed by phosphoserine aminotransferase: FTL_1018.
Thiamine => Thiamin diphosphate. ATP + Thiamine <=> AMP + Thiamin diphosphate (R00619, EC 2.7.6.2). Catalysed by thiamine pyrophosphokinase: FTL_1477.
6-Amino-6-deoxyfutalosine => Dehypoxanthine futalosine. 6-Amino-6-deoxyfutalosine + H2O <=> Dehypoxanthine futalosine + Adenine (R10668, EC 3.2.2.30). Catalysed by adenosylhomocysteine/aminodeoxyfutalosine nucleosidase: FTL_0463.
3-Aminopropanal => beta-Alanine. 3-Aminopropanal + NAD+ + H2O <=> beta-Alanine + NADH + H+ (R00904, EC 1.2.1.3). Catalysed by aldehyde dehydrogenase (NAD+): FTL_1009.
8-Amino-7-(carboxyamino)nonanoate => Dethiobiotin. 8-Amino-7-(carboxyamino)nonanoate + ATP <=> Dethiobiotin + ADP + Orthophosphate (R12934, EC 6.3.3.3). Catalysed by dethiobiotin synthetase: FTL_1275.
D-Ribose 5-phosphate + D-Glyceraldehyde 3-phosphate + L-Glutamine => Pyridoxal phosphate. D-Ribose 5-phosphate + D-Glyceraldehyde 3-phosphate + L-Glutamine <=> Pyridoxal phosphate + L-Glutamate + 3 H2O + Orthophosphate (R10089, EC 4.3.3.6). Catalysed by pyridoxal 5'-phosphate synthase pdxS subunit: FTL_1546; pyridoxal 5'-phosphate synthase pdxT subunit: FTL_1545.
Chorismate => 4-Amino-4-deoxychorismate. Chorismate + L-Glutamine <=> 4-Amino-4-deoxychorismate + L-Glutamate (R01716, EC 2.6.1.85). Catalysed by para-aminobenzoate synthetase / 4-amino-4-deoxychorismate lyase: FTL_1262.
4-Amino-4-deoxychorismate => 4-Aminobenzoate. 4-Amino-4-deoxychorismate <=> 4-Aminobenzoate + Pyruvate (R05553, EC 4.1.3.38). Catalysed by para-aminobenzoate synthetase / 4-amino-4-deoxychorismate lyase: FTL_1262.
Phylloquinone => Phylloquinol. Phylloquinone + NADH + H+ <=> Phylloquinol + NAD+ (R03816, EC 1.6.5.2). Catalysed by NAD(P)H dehydrogenase (quinone): FTL_1940.
Heme => Heme O. Heme + H2O + trans,trans-Farnesyl diphosphate <=> Heme O + Diphosphate (R07411, EC 2.5.1.141). Catalysed by heme o synthase: FTL_0195.
GTP => 7,8-Dihydroneopterin 3'-triphosphate. GTP + H2O <=> 7,8-Dihydroneopterin 3'-triphosphate + Formate (R00424, EC 3.5.4.16). Catalysed by GTP cyclohydrolase IA: FTL_1253.
Menaquinone => Menaquinol. Menaquinone + H+ + NADH <=> Menaquinol + NAD+ (R02964, EC 1.6.5.2). Catalysed by NAD(P)H dehydrogenase (quinone): FTL_1940.
NAD+ => NADP+. ATP + NAD+ <=> ADP + NADP+ (R00104, EC 2.7.1.23). Catalysed by NAD+ kinase: FTL_0626.
Dihydrofolate <=> Folate. Dihydrofolate + NAD+ <=> Folate + NADH + H+ (R02235, EC 1.5.1.3). Catalysed by dihydrofolate reductase: FTL_0223.
Folate => Tetrahydrofolate. Tetrahydrofolate + 2 NAD+ <=> Folate + 2 NADH + 2 H+ (R00937, EC 1.5.1.3). Catalysed by dihydrofolate reductase: FTL_0223.
Tetrahydrofolate <=> THF-L-glutamate. ATP + Tetrahydrofolate + L-Glutamate <=> ADP + Orthophosphate + THF-L-glutamate (R00942, EC 6.3.2.17). Catalysed by dihydrofolate synthase / folylpolyglutamate synthase: FTL_1308.
Folate => Tetrahydrofolate. Tetrahydrofolate + 2 NADP+ <=> Folate + 2 NADPH + 2 H+ (R00940, EC 1.5.1.3). Catalysed by dihydrofolate reductase: FTL_0223.
Dihydrofolate <=> Folate. Dihydrofolate + NADP+ <=> Folate + NADPH + H+ (R02236, EC 1.5.1.3). Catalysed by dihydrofolate reductase: FTL_0223.
Enzyme N6-(dihydrolipoyl)lysine <=> Enzyme N6-(lipoyl)lysine. Enzyme N6-(dihydrolipoyl)lysine + NAD+ <=> Enzyme N6-(lipoyl)lysine + NADH + H+ (R07618, EC 1.8.1.4). Catalysed by dihydrolipoyl dehydrogenase: FTL_0311.
Pyridoxal <=> Pyridoxal phosphate. ATP + Pyridoxal <=> ADP + Pyridoxal phosphate (R00174, EC 2.7.1.35). Catalysed by pyridoxine kinase: FTL_0198.
L-Methionine => S-Adenosyl-L-methionine. Orthophosphate + Diphosphate + S-Adenosyl-L-methionine <=> ATP + L-Methionine + H2O (R00177, EC 2.5.1.6). Catalysed by S-adenosylmethionine synthetase: FTL_1739.
Pyridoxine <=> Pyridoxine phosphate. ATP + Pyridoxine <=> ADP + Pyridoxine phosphate (R01909, EC 2.7.1.35). Catalysed by pyridoxine kinase: FTL_0198.
L-Cysteine => [Enzyme]-S-sulfanylcysteine. [Enzyme]-cysteine + L-Cysteine <=> [Enzyme]-S-sulfanylcysteine + L-Alanine (R07460, EC 2.8.1.7). Catalysed by cysteine desulfurase: FTL_0718.
Octanoic acid => [Lipoyl-carrier protein E2]-N6-octanoyl-L-lysine. ATP + Octanoic acid + Lipoyl-carrier protein E2 <=> [Lipoyl-carrier protein E2]-N6-octanoyl-L-lysine + AMP + Diphosphate (R12429, EC 6.3.1.20). Catalysed by lipoate---protein ligase: FTL_0967.
7,8-Dihydrobiopterin => Tetrahydrobiopterin. Tetrahydrobiopterin + NADP+ <=> 7,8-Dihydrobiopterin + NADPH + H+ (R11765, EC 1.5.1.3). Catalysed by dihydrofolate reductase: FTL_0223.
THF-polyglutamate <=> THF-polyglutamate. ATP + THF-polyglutamate(n) + L-Glutamate <=> ADP + Orthophosphate + THF-polyglutamate(n+1) (R04241, EC 6.3.2.17). Catalysed by dihydrofolate synthase / folylpolyglutamate synthase: FTL_1308.

Name of this pathway: Biosynthesis of cofactors - Francisella tularensis subsp. holarctica LVS
KEGG pathway ftl01240
Class: Pathway map

Modules complete in this genome:
Adenine ribonucleotide biosynthesis, IMP => ADP,ATP (M00049)
Pyrimidine ribonucleotide biosynthesis, UMP => UDP/UTP,CDP/CTP (M00052)
Glutathione biosynthesis, glutamate => glutathione (M00118)
Coenzyme A biosynthesis, pantothenate => CoA (M00120)
Biotin biosynthesis, pimeloyl-ACP/CoA => biotin (M00123)
Pimeloyl-ACP biosynthesis, BioC-BioH pathway, malonyl-ACP => pimeloyl-ACP (M00572)
Lipoic acid biosynthesis, plants and bacteria, octanoyl-ACP => dihydrolipoyl-E2/H (M00881)
Pyridoxal phosphate biosynthesis, R5P + glyceraldehyde-3P + glutamine => pyridoxal-P (M00916)
